AGORA2 Bacteroides dorei ERR2230082: Citric acid cycle
Organism: Bacteroides dorei ERR2230082
16 reactions and 14 genes.

1. aconitase (half-reaction A, Citrate hydro-lyase) (ACONTa), EC 4.2.1.3
   Citrate <=> cis-Aconitate + H2O  (cytosol)
   Genes: ERR2230082.contigs.RAST.CDS.3454 and unknown gene
   MetaNetX MNXR443

2. aconitase (half-reaction B, Isocitrate hydro-lyase) (ACONTb), EC 4.2.1.3
   cis-Aconitate + H2O <=> Isocitrate  (cytosol)
   Genes: ERR2230082.contigs.RAST.CDS.3454 and unknown gene
   MetaNetX MNXR30609

3. isocitrate dehydrogenase NAD (ICDHx), EC 1.1.1.41
   Isocitrate + NAD+ <=> 2-Oxoglutarate + CO2 + NADH  (cytosol)
   MetaNetX MNXR31728

4. isocitrate dehydrogenase (NADP) (ICDHyr), EC 1.1.1.42
   Isocitrate + NADP+ <=> 2-Oxoglutarate + CO2 + NADPH  (cytosol)

5. 2-oxoglutarate synthase (rev) (OOR2r), EC 1.2.7.3
   CO2 + Reduced ferredoxin + Succinyl-CoA <=> 2-Oxoglutarate + CoA + Oxidized ferredoxin + H+  (cytosol)
   Genes: (ERR2230082.contigs.RAST.CDS.4539 or ERR2230082.contigs.RAST.CDS.3894) or ERR2230082.contigs.RAST.CDS.4542 or (ERR2230082.contigs.RAST.CDS.4541 or ERR2230082.contigs.RAST.CDS.3893) or ERR2230082.contigs.RAST.CDS.4538
   MetaNetX MNXR84838

6. Oxaloacetate synthase, reversible (OAASr), EC 2.3.3.1, 2.3.3.3, 4.1.3.7
   Citrate + CoA + H+ <=> Acetyl-CoA + H2O + Oxaloacetate  (cytosol)
   Genes: ERR2230082.contigs.RAST.CDS.3456
   MetaNetX MNXR1298

7. Malate Dehydrogenase (MDH), EC 1.1.1.299, 1.1.1.37
   L-malate + NAD+ <=> H+ + NADH + Oxaloacetate  (cytosol)
   Genes: ERR2230082.contigs.RAST.CDS.2828 or ERR2230082.contigs.RAST.CDS.1156
   Rhea 21435; KEGG R00342; MetaNetX MNXR101439

8. phosphoenolpyruvate carboxykinase (PPCKr), EC 4.1.1.49
   ATP + Oxaloacetate <=> ADP + CO2 + Phosphoenolpyruvate  (cytosol)
   Genes: ERR2230082.contigs.RAST.CDS.3891
   MetaNetX MNXR4383

9. succinate dehyrdogenase (SUCD4), EC 1.3.99.1
   FADH2 + Ubiquinone-8 <=> FAD + Ubiquinol-8  (cytosol)
   Genes: ERR2230082.contigs.RAST.CDS.1018 and ERR2230082.contigs.RAST.CDS.1017
   MetaNetX MNXR84240

10. fumarate reductase (FRD2), EC 1.3.99.1
   Fumarate + Menaquinol 8 => Menaquinone 8 + Succinate  (cytosol)
   Genes: ERR2230082.contigs.RAST.CDS.1017 or (ERR2230082.contigs.RAST.CDS.1018 and ERR2230082.contigs.RAST.CDS.1017)
   MetaNetX MNXR26704

11. succinate dehydrogenase (SUCD1), EC 1.3.5.2
   FAD + Succinate <=> FADH2 + Fumarate  (cytosol)
   Genes: unknown gene and ERR2230082.contigs.RAST.CDS.1017 and ERR2230082.contigs.RAST.CDS.1018
   MetaNetX MNXR82874

12. fumarate reductase (FRD3), EC 1.3.99.1
   2-Demethylmenaquinol 8 + Fumarate => 2-Demethylmenaquinone 8 + Succinate  (cytosol)
   Genes: ERR2230082.contigs.RAST.CDS.1017 or (ERR2230082.contigs.RAST.CDS.1018 and ERR2230082.contigs.RAST.CDS.1017)
   MetaNetX MNXR69006

13. succinate dehydrogenase (irreversible) (SUCDi), EC 1.3.5.2
   Ubiquinone-8 + Succinate => Fumarate + Ubiquinol-8  (cytosol)
   Genes: ERR2230082.contigs.RAST.CDS.1017 or (ERR2230082.contigs.RAST.CDS.1018 and ERR2230082.contigs.RAST.CDS.1017)
   MetaNetX MNXR69008

14. fumarate reductase (FRD7), EC 1.3.99.1
   Fumarate + Ubiquinol-8 => Ubiquinone-8 + Succinate  (cytosol)

15. succinyl-CoA synthetase (ADP-forming) (SUCOAS), EC 6.2.1.5
   ATP + CoA + Succinate <=> ADP + phosphate + Succinyl-CoA  (cytosol)
   MetaNetX MNXR4958

16. Fumarase (FUM), EC 4.2.1.2
   Fumarate + H2O <=> L-malate  (cytosol)
   Genes: ERR2230082.contigs.RAST.CDS.3334
   Rhea 12463; KEGG R01082; MetaNetX MNXR99705